A KEGG organism pathway
Organism: Mucilaginibacter sp. KACC 22063 (Prokaryotes > Bacteria > Bacteroidota > Mucilaginibacter)
Genes are placed on KEGG's reference pathway by orthology. The organism may not use every step.
Only part of this genome's gene assignments is listed here.

Reactions:
Acetate <=> Acetyl-CoA. ATP + Acetate + CoA <=> AMP + Diphosphate + Acetyl-CoA (R00235, EC 6.2.1.1). Catalysed by acetyl-CoA synthetase: acs (PQ461_05865).
2-Phospho-D-glycerate <=> 3-Phospho-D-glycerate (R01518, EC 5.4.2.11). Catalysed by 2,3-bisphosphoglycerate-dependent phosphoglycerate mutase: gpmA (PQ461_13580).

Name of this pathway: Methane metabolism - Mucilaginibacter sp. KACC 22063
KEGG pathway muci00680
Class: Metabolism > Energy metabolism

Methane is metabolized principally by methanotrophs and methanogens in the global carbon cycle. Methanotrophs consume methane as the only source of carbon, while methanogens produce methane as a metabolic byproduct. Methylotrophs, which are microorganisms that can obtain energy for growth by oxidizing one-carbon compounds, such as methanol and methane, are situated between methanotrophs and methanogens. Methanogens can obtain energy for growth by converting a limited number of substrates to methane under anaerobic conditions. Three types of methanogenic pathways are known: CO2 to methane, methanol to methane, and acetate to methane. Methanogens use 2-mercaptoethanesulfonate (CoM; coenzyme M) as the terminal methyl carrier in methanogenesis and have four enzymes for CoM biosynthesis. Coenzyme B-Coenzyme M heterodisulfide reductase (Hdr), requiring for the final reaction steps of methanogenic pathway, is divided into two types: cytoplasmic HdrABC in most methanogens and membrane-bound HdrED in Methanosarcina species. In methanotrophs and methyltrophs methane is oxidized to form formaldehyde, which is at the diverging point for further oxidation to CO2 for energy source and assimilation for biosynthesis. There are three pathways that convert formaldehyde to C2 or C3 compounds: serine pathway, ribulose monophosphate pathway, and xylulose monophosphate pathway. The first two pathways are found in prokaryotes and the third is found in yeast. As a special case of methylotrophs, various amines can be used as carbon sources in trimethylamine metabolism.
